Organism: Rattus norvegicus
Category: Metabolite Pathway / Metabolic
Propagated by homology from SMP0025767

Description
A triglyceride (TG, triacylglycerol, TAG, or triacylglyceride) is an ester derived from glycerol and three fatty acids. Triglycerides are the main constituents of body fat in humans and other animals, as well as vegetable fat. They are also present in the blood to enable the bidirectional transference of adipose fat and blood glucose from the liver, and are a major component of human skin oils (Wikipedia). De novo biosynthesis of triglycerides is also known as the phosphatidic acid pathway, and it is mainly associated with the liver and adipose tissue. All membrane-localized enzymes are coloured dark green in the image. First, dihydroxyacetone phosphate (or glycerone phosphate) from glycolysis is used by the cytosolic enzyme glycerol-3-phosphate dehydrogenase [NAD(+)] to synthesize sn-glycerol 3-phosphate. Second, the mitochondrial outer membrane enzyme glycerol-3-phosphate acyltransferase esterifies an acyl-group to the sn-1 position of sn-glycerol 3-phosphate to form 1-acyl-sn-glycerol 3-phosphate (lysophosphatidic acid or LPA). The next three steps are localized to the endoplasmic reticulum membrane. The enzyme 1-acyl-sn-glycerol-3-phosphate acyltransferase converts LPA into phosphatidic acid (1,2-diacyl-sn-glycerol 3-phosphate) by esterifying an acyl-group to the sn-2 position of the glycerol backbone. Next, magnesium-dependent phosphatidate phosphatase catalyzes the conversion of phosphatidic acid into diacylglycerol. Last, the enzyme diacylglycerol O-acyltransferase synthesizes triacylglycerol from diacylglycerol and a fatty acyl-CoA.

Steps
1. NADH + Dihydroxyacetone phosphate + Hydrogen Ion => NAD + Glycerol 3-phosphate; catalysed by Glycerol-3-phosphate dehydrogenase [NAD(+)], cytoplasmic (Gpd1l)
2. alpha-Linolenoyl-CoA + Glycerol 3-phosphate => Coenzyme A + LPA(18:3(9Z,12Z,15Z)/0:0); catalysed by Glycerol-3-phosphate acyltransferase 2, mitochondrial (Gpat2)
3. Transport: LPA(18:3(9Z,12Z,15Z)/0:0) [Mitochondrial Outer Membrane] => LPA(18:3(9Z,12Z,15Z)/0:0) [Endoplasmic Reticulum Membrane]
4. Docosahexaenoyl-CoA + LPA(18:3(9Z,12Z,15Z)/0:0) => Coenzyme A + PA(18:3(9Z,12Z,15Z)/22:6(4Z,7Z,10Z,13Z,16Z,19Z)); catalysed by 1-acylglycerol-3-phosphate O-acyltransferase 1
5. PA(18:3(9Z,12Z,15Z)/22:6(4Z,7Z,10Z,13Z,16Z,19Z)) + Water => DG(18:3(9Z,12Z,15Z)/22:6(4Z,7Z,10Z,13Z,16Z,19Z)/0:0) + Phosphate; catalysed by Lipin 2
6. Docosahexaenoyl-CoA + DG(18:3(9Z,12Z,15Z)/22:6(4Z,7Z,10Z,13Z,16Z,19Z)/0:0) => Coenzyme A + TG(18:3(9Z,12Z,15Z)/22:6(4Z,7Z,10Z,13Z,16Z,19Z)/22:6(4Z,7Z,10Z,13Z,16Z,19Z)); catalysed by Diacylglycerol O-acyltransferase (Dgat1)

Linked pathways
Glycolysis via Dihydroxyacetone phosphate

Proteins
Glycerol-3-phosphate dehydrogenase [NAD(+)] (Gpd1l, D3ZAP9); Glycerol-3-phosphate acyltransferase 2, mitochondrial (Gpat2, D3ZI76); 1-acylglycerol-3-phosphate O-acyltransferase 1; Lipin 2; Diacylglycerol O-acyltransferase 1 (Dgat1, Q9ERM3)

Metabolites
Coenzyme A; DG(18:3(9Z,12Z,15Z)/22:6(4Z,7Z,10Z,13Z,16Z,19Z)/0:0); Dihydroxyacetone phosphate; Docosahexaenoyl-CoA; Glycerol 3-phosphate; Hydrogen Ion; LPA(18:3(9Z,12Z,15Z)/0:0); NAD; NADH; PA(18:3(9Z,12Z,15Z)/22:6(4Z,7Z,10Z,13Z,16Z,19Z)); Phosphate; TG(18:3(9Z,12Z,15Z)/22:6(4Z,7Z,10Z,13Z,16Z,19Z)/22:6(4Z,7Z,10Z,13Z,16Z,19Z)); Water; alpha-Linolenoyl-CoA

References
PMID 15057822, PMID 22673903

Pathway: De Novo Triacylglycerol Biosynthesis TG(18:3(9Z,12Z,15Z)/22:6(4Z,7Z,10Z,13Z,16Z,19Z)/22:6(4Z,7Z,10Z,13Z,16Z,19Z)) (SMP0091279, PW092299)